A KEGG organism pathway
Organism: Acidovorax carolinensis P4 (Prokaryotes > Bacteria > Betaproteobacteria > Acidovorax)
Projected from a reference pathway through KEGG orthologs, so not all of it need apply to this organism.
Only part of this genome's gene assignments is listed here.

Reaction sequence 1:
(1) L-Proline => (S)-1-Pyrroline-5-carboxylate. L-Proline + Quinone <=> (S)-1-Pyrroline-5-carboxylate + Hydroquinone (R01253, EC 1.5.5.2). Catalysed by RHH-type transcriptional regulator, proline utilization regulon repressor / proline dehydrogenase / delta 1-pyrroline-5-carboxylate dehydrogenase: putA (CBP36_11135).
(2) (S)-1-Pyrroline-5-carboxylate <=> L-Glutamate 5-semialdehyde. L-Glutamate 5-semialdehyde <=> (S)-1-Pyrroline-5-carboxylate + H2O (R03314). Non-enzymatic.
(3) L-Glutamate 5-semialdehyde => L-Glutamate. L-Glutamate 5-semialdehyde + NADP+ + H2O <=> L-Glutamate + NADPH + H+ (R13148, EC 1.2.1.88). Catalysed by RHH-type transcriptional regulator, proline utilization regulon repressor / proline dehydrogenase / delta 1-pyrroline-5-carboxylate dehydrogenase: putA.

Reaction sequence 2 (genes listed for only part of it):
(1) L-Arginine => Agmatine. L-Arginine <=> Agmatine + CO2 (R00566, EC 4.1.1.19). Catalysed by arginine decarboxylase: CBP36_11935.
(2) Agmatine => Putrescine. Reaction R01157.
(3) New starting compound: S-Adenosyl-L-methionine => S-Adenosylmethioninamine. S-Adenosyl-L-methionine + H+ <=> S-Adenosylmethioninamine + CO2 (R00178, EC 4.1.1.50). Catalysed by S-adenosylmethionine decarboxylase: CBP36_18065.
(4) S-Adenosylmethioninamine + Putrescine => Spermidine. S-Adenosylmethioninamine + Putrescine <=> 5'-Methylthioadenosine + Spermidine (R01920, EC 2.5.1.16). Catalysed by spermidine synthase: CBP36_16795, CBP36_18340.

Further reactions:
N4-Acetylaminobutanal => 4-Acetamidobutanoate. N4-Acetylaminobutanal + NAD+ + H2O <=> 4-Acetamidobutanoate + NADH + H+ (R05050, EC 1.2.1.3). Catalysed by aldehyde dehydrogenase (NAD+): CBP36_12630.
L-Arginine => L-Ornithine. L-Arginine + H2O <=> L-Ornithine + Urea (R00551, EC 3.5.3.1). Catalysed by arginase: CBP36_17880.
4-Aminobutyraldehyde => 4-Aminobutanoate. 4-Aminobutyraldehyde + NADP+ + H2O <=> 4-Aminobutanoate + NADPH + H+ (R01986, EC 1.2.1.3). Catalysed by aldehyde dehydrogenase (NAD+): CBP36_12630.
4-Aminobutyraldehyde => 4-Aminobutanoate. 4-Aminobutyraldehyde + NAD+ + H2O <=> 4-Aminobutanoate + NADH + H+ (R02549, EC 1.2.1.3). Catalysed by aldehyde dehydrogenase (NAD+): CBP36_12630.
Creatinine => N-Methylhydantoin. Creatinine + H2O <=> N-Methylhydantoin + Ammonia (R02922, EC 3.5.4.21). Catalysed by cytosine/creatinine deaminase: CBP36_08925.
L-Glutamate 5-semialdehyde => L-Glutamate. L-Glutamate 5-semialdehyde + NAD+ + H2O <=> L-Glutamate + NADH + H+ (R00245, EC 1.2.1.88). Catalysed by RHH-type transcriptional regulator, proline utilization regulon repressor / proline dehydrogenase / delta 1-pyrroline-5-carboxylate dehydrogenase: putA.
(S)-1-Pyrroline-5-carboxylate => L-Glutamate. (S)-1-Pyrroline-5-carboxylate + NAD+ + 2 H2O <=> L-Glutamate + NADH + H+ (R00707, EC 1.2.1.88). Catalysed by RHH-type transcriptional regulator, proline utilization regulon repressor / proline dehydrogenase / delta 1-pyrroline-5-carboxylate dehydrogenase: putA.
L-4-Hydroxyglutamate semialdehyde => L-erythro-4-Hydroxyglutamate. L-erythro-4-Hydroxyglutamate + NADH + H+ <=> L-4-Hydroxyglutamate semialdehyde + NAD+ + H2O (R05051, EC 1.2.1.88). Catalysed by RHH-type transcriptional regulator, proline utilization regulon repressor / proline dehydrogenase / delta 1-pyrroline-5-carboxylate dehydrogenase: putA.
L-1-Pyrroline-3-hydroxy-5-carboxylate => L-erythro-4-Hydroxyglutamate. L-1-Pyrroline-3-hydroxy-5-carboxylate + NAD+ + 2 H2O <=> L-erythro-4-Hydroxyglutamate + NADH + H+ (R04444, EC 1.2.1.88). Catalysed by RHH-type transcriptional regulator, proline utilization regulon repressor / proline dehydrogenase / delta 1-pyrroline-5-carboxylate dehydrogenase: putA.
L-1-Pyrroline-3-hydroxy-5-carboxylate => L-erythro-4-Hydroxyglutamate. L-1-Pyrroline-3-hydroxy-5-carboxylate + NADP+ + 2 H2O <=> L-erythro-4-Hydroxyglutamate + NADPH + H+ (R04445, EC 1.2.1.88). Catalysed by RHH-type transcriptional regulator, proline utilization regulon repressor / proline dehydrogenase / delta 1-pyrroline-5-carboxylate dehydrogenase: putA.

This pathway is Arginine and proline metabolism - Acidovorax carolinensis P4.
KEGG pathway acip00330
Class: Metabolism > Amino acid metabolism

Modules complete in this genome:
Proline degradation, proline => glutamate (M00970)
